Cardiolipin Biosynthesis CL(12:0/15:1(11Z)/15:1(11Z)/20:0) (PW006935)

Organism: Saccharomyces cerevisiae S288C
Source: YMDB

Proteins:
Probable 1-acyl-sn-glycerol-3-phosphate acyltransferase (SLC1, YDL052C, P33333); Glycerol-3-phosphate O-acyltransferase 1 (GPT1, YBL011W, P32784); Glycerol-3-phosphate O-acyltransferase 2 (GPT2, YKR067W, P36148); Lysophospholipid acyltransferase (ALE1, YOR175C, Q08548); CDP-diacylglycerol--glycerol-3-phosphate 3-phosphatidyltransferase (PGS1, YCL004W, P25578); Phosphatidate cytidylyltransferase (CDS1, YBR029C, P38221); Cardiolipin synthase (CRD1, YDL142C, Q07560); Lipase 5 (TGL5, YOR081C, Q12043); Lipase 4 (TGL4, YKR089C, P36165); Phosphatidylglycerophosphatase GEP4, mitochondrial (GEP4, YHR100C, P38812); Taz1p (N1NWI7); Cld1p (N1P9W4); Mitochondrial distribution and morphology protein 35 (MDM35, YKL053C-A, O60200); Mitochondrial distribution and morphology protein 10 (MDM10, YAL010C, P18409); Maintenance of mitochondrial morphology protein 1 (MMM1, YLL006W, P41800); Mitochondrial distribution and morphology protein 34 (MDM34, YGL219C, P53083); Phosphatidate cytidylyltransferase, mitochondrial (TAM41, YGR046W, P53230); Protein UPS1, mitochondrial (UPS1, YLR193C, Q05776); Lysophosphatidic acid:oleoyl-CoA acyltransferase 1 (LOA1, YPR139C, Q06508); Mitochondrial distribution and morphology protein 12 (MDM12, YOL009C, Q92328)

Metabolites:
Coenzyme A; Glycerol 3-phosphate; Pyrophosphate; LPA(16:0/0:0); Cytidine triphosphate; Palmityl-CoA; Dihydroxyacetone phosphate; Cytidine monophosphate; NADPH; NADP; hexadec-2-enoyl-CoA; palmitoyl-CoA; hydron; water; phosphate; PA(16:0/16:1(9Z)); CL(12:0/15:1(11Z)/15:1(11Z)/20:0); 1-MLCL(0:0/16:0/16:0/16:0); 2-MLCL(16:0/16:0/16:0/0:0); CDP-DG(12:0/15:1(11Z)); CDP-DG(15:1(11Z)/20:0); PA(12:0/15:1(11Z)); PGP(16:0/16:0); PG(16:0/16:0); Glycerone phosphate

Reactions of these enzymes among the pathway's metabolites:
1. PA(12:0/15:1(11Z)) + Hydrogen Ion + Cytidine triphosphate => Pyrophosphate + CDP-DG(12:0/15:1(11Z)); enzyme: Phosphatidate cytidylyltransferase (CDS1), Phosphatidate cytidylyltransferase, mitochondrial (TAM41)
2. CDP-DG(12:0/15:1(11Z)) + Glycerol 3-phosphate => PGP(16:0/16:0) + Hydrogen Ion + Cytidine monophosphate; enzyme: CDP-diacylglycerol--glycerol-3-phosphate 3-phosphatidyltransferase (PGS1)
3. PGP(16:0/16:0) + water => phosphate + PG(16:0/16:0); enzyme: Phosphatidylglycerophosphatase GEP4, mitochondrial (GEP4)
4. PG(16:0/16:0) + CDP-DG(15:1(11Z)/20:0) => Cytidine monophosphate + Hydrogen Ion + CL(12:0/15:1(11Z)/15:1(11Z)/20:0); enzyme: Cardiolipin synthase (CRD1)
5. CL(12:0/15:1(11Z)/15:1(11Z)/20:0) => 1-MLCL(0:0/16:0/16:0/16:0); enzyme: Cld1p (N1P9W4)
6. 2-MLCL(16:0/16:0/16:0/0:0) => CL(12:0/15:1(11Z)/15:1(11Z)/20:0); enzyme: Taz1p (N1NWI7)